B_wexlerae (DriesClose/Validation-PaRMMoSaHN): L-isoleucine biosynthesis I (from threonine)
Organism: an organism or community that the file does not name
23 reactions and 9 genes.

- L-Serine → Pyruvate + NH3 in the cytosol. L-serine ammonia-lyase (EC 4.3.1.17, 4.2.1.13), encoded by KMAKEL_13710 and KMAKEL_13715. KEGG R00220, R00223; MetaNetX MNXR104339.
- H+ + 2 Pyruvate → CO2 + ALCTT in the cytosol. pyruvate:pyruvate acetaldehydetransferase (decarboxylating) (EC 2.2.1.6, 4.1.3.18), encoded by KMAKEL_08775 or KMAKEL_13665 or KMAKEL_18095. KEGG R00006; MetaNetX MNXR106335.
- ALCTT + TPP ⇌ Pyruvate + 2-Hydroxyethyl-ThPP in the cytosol. 2-Acetolactate pyruvate-lyase (carboxylating) (EC 2.2.1.6, 4.1.3.18), encoded by KMAKEL_08775 or KMAKEL_13665 or KMAKEL_18095. KEGG R03050; MetaNetX MNXR107912.
- H+ + Pyruvate + TPP → CO2 + 2-Hydroxyethyl-ThPP in the cytosol. pyruvate:thiamin diphosphate acetaldehydetransferase (decarboxylating) (EC 2.2.1.6, 4.1.3.18), encoded by KMAKEL_08775 or KMAKEL_13665 or KMAKEL_18095. KEGG R00014; MetaNetX MNXR102428.
- 2-Hydroxyethyl-ThPP + 2-Oxobutyrate ⇌ TPP + 2-Aceto-2-hydroxybutanoate in the cytosol. (S)-2-Aceto-2-hydroxybutanoate pyruvate-lyase (carboxylating) (EC 2.2.1.6, 4.1.3.18), encoded by KMAKEL_08775 or KMAKEL_13665 or KMAKEL_18095.
- TPP + (2S)-2-hydroxy-2-methyl-3-oxobutanoate ⇌ Pyruvate + 2-Hydroxyethyl-ThPP in the cytosol. (S)-2-Acetolactate pyruvate-lyase (carboxylating) (EC 2.2.1.6, 4.1.3.18), encoded by KMAKEL_08775 or KMAKEL_13665 or KMAKEL_18095.
- H+ + Pyruvate + 2-Oxobutyrate → CO2 + 2-Aceto-2-hydroxybutanoate in the cytosol. pyruvate:2-oxobutanoate acetaldehydetransferase (decarboxylating) (EC 2.2.1.6, 4.1.3.18), encoded by KMAKEL_08775 or KMAKEL_13665 or KMAKEL_18095.
- 2-Aceto-2-hydroxybutanoate ⇌ (R)-3-Hydroxy-3-methyl-2-oxopentanoate in the cytosol. (S)-2-Aceto-2-hydroxybutanoate:NADP+ oxidoreductase (isomerizing) (EC 1.1.1.86, 1.1.1.89), encoded by KMAKEL_00840.
- NADP + 2,3-Dihydroxy-3-methylvalerate ⇌ H+ + NADPH + (R)-3-Hydroxy-3-methyl-2-oxopentanoate in the cytosol. (R)-2,3-Dihydroxy-3-methylpentanoate:NADP+ oxidoreductase (isomerizing) (EC 1.1.1.86, 1.1.1.89), encoded by KMAKEL_00840.
- H+ + NADPH + 2-Aceto-2-hydroxybutanoate ⇌ NADP + 2,3-Dihydroxy-3-methylvalerate in the cytosol. ketol-acid reductoisomerase (2-Acetolactate) (EC 1.1.1.86, 1.1.1.89), encoded by KMAKEL_00840.
- 2,3-Dihydroxy-3-methylvalerate → H2O + 3MOP in the cytosol. (R)-2,3-Dihydroxy-3-methylpentanoate hydro-lyase (EC 4.2.1.9), encoded by KMAKEL_18090.
- 2-Oxoglutarate + L-Isoleucine ⇌ L-Glutamate + 3MOP in the cytosol. L-Isoleucine:2-oxoglutarate aminotransferase (EC 2.6.1.42), encoded by KMAKEL_03075. KEGG R02199; MetaNetX MNXR96228.
- 2-Oxoglutarate + L-Leucine ⇌ L-Glutamate + 4MOP in the cytosol. L-Leucine:2-oxoglutarate aminotransferase (EC 2.6.1.42), encoded by KMAKEL_03075. KEGG R01090; MetaNetX MNXR96229.
- 2-Oxoglutarate + L-Valine ⇌ L-Glutamate + 3-Methyl-2-oxobutanoate in the cytosol. L-Valine:2-oxoglutarate aminotransferase (EC 2.6.1.42), encoded by KMAKEL_03075. KEGG R01214; MetaNetX MNXR96230.
- 2,3-Dihydroxy-3-methylvalerate → H2O + (R)-2-Oxo-3-methylpentanoate in the cytosol. dihydroxy-acid dehydratase (2,3-dihydroxy-3-methylpentanoate) (EC 4.2.1.9), encoded by KMAKEL_18090.
- H+ + 2 Pyruvate → CO2 + (2S)-2-hydroxy-2-methyl-3-oxobutanoate in the cytosol. pyruvate:pyruvate acetaldehydetransferase (decarboxylating) (EC 2.2.1.6, 4.1.3.18), encoded by KMAKEL_08775 or KMAKEL_13665 or KMAKEL_18095.
- NADP + (2R)-2,3-dihydroxy-3-methylbutanoate ⇌ H+ + NADPH + (2S)-2-hydroxy-2-methyl-3-oxobutanoate in the cytosol. (R)-2,3-Dihydroxy-3-methylbutanoate:NADP+ oxidoreductase (isomerizing) (EC 1.1.1.86, 1.1.1.89), encoded by KMAKEL_00840.
- (2S)-2-hydroxy-2-methyl-3-oxobutanoate ⇌ 2-Oxo-3-hydroxyisovalerate in the cytosol. (S)-2-Acetolactate methylmutase (EC 1.1.1.86, 1.1.1.89), encoded by KMAKEL_00840.
- NADP + 2,3-Dihydroxy-isovalerate ⇌ H+ + NADPH + 2-Oxo-3-hydroxyisovalerate in the cytosol. (R)-2,3-Dihydroxy-3-methylbutanoate:NADP+ oxidoreductase (isomerizing) (EC 1.1.1.86, 1.1.1.89), encoded by KMAKEL_00840.
- H+ + ALCTT + NADPH → NADP + 2,3-Dihydroxy-isovalerate in the cytosol. 2,3-Dihydroxy-3-methylbutanoate:NADP+ oxidoreductase (isomerizing) (EC 1.1.1.86, 1.1.1.89), encoded by KMAKEL_00840. KEGG R03051; MetaNetX MNXR107913.
- 2,3-Dihydroxy-isovalerate → H2O + 3-Methyl-2-oxobutanoate in the cytosol. 2,3-Dihydroxy-3-methylbutanoate hydro-lyase (EC 4.2.1.9), encoded by KMAKEL_18090. KEGG R01209; MetaNetX MNXR106867.
- L-Threonine → NH3 + 2-Oxobutyrate in the cytosol. L-threonine ammonia-lyase (2-oxobutanoate-forming) (EC 4.3.1.19, 4.2.1.16), encoded by KMAKEL_00405. KEGG R00996; MetaNetX MNXR104714.
- (2R)-2,3-dihydroxy-3-methylbutanoate → H2O + 3-Methyl-2-oxobutanoate in the cytosol. (R)-2,3-Dihydroxy-3-methylbutanoate hydro-lyase (EC 4.2.1.9), encoded by KMAKEL_18090.

Genes: KMAKEL_08775, KMAKEL_13665, KMAKEL_18095, KMAKEL_13710, KMAKEL_13715, KMAKEL_00405, KMAKEL_03075, KMAKEL_18090, KMAKEL_00840